Pathway: Microbial metabolism in diverse environments - Paenibacillus sp. S02
KEGG pathway pasz01120
Organism: Paenibacillus sp. S02 (Prokaryotes > Bacteria > Bacilli > Paenibacillus)
The steps and any description are KEGG's general ones. This genome's genes are matched to them by orthology.
Only part of this genome's gene assignments is listed here.
Class: Pathway map

[Formaldehyde assimilation, ribulose monophosphate pathway (module M00345, complete in this genome)]
1. D-Ribulose 5-phosphate + Formaldehyde <=> D-arabino-Hex-3-ulose 6-phosphate (R05338, EC 4.1.2.43). Catalysed by 3-hexulose-6-phosphate synthase: hxlA (KAI36_05146).
2. D-arabino-Hex-3-ulose 6-phosphate <=> D-Fructose 6-phosphate (R05339, EC 5.3.1.27). Catalysed by 6-phospho-3-hexuloisomerase: hxlB_1 (KAI36_04425), hxlB_2 (KAI36_05147).
3. D-Fructose 6-phosphate <=> D-Fructose 1,6-bisphosphate. ATP + D-Fructose 6-phosphate <=> ADP + D-Fructose 1,6-bisphosphate (R00756, EC 2.7.1.11). Catalysed by 6-phosphofructokinase 1: pfkA (KAI36_01826).
4. D-Fructose 1,6-bisphosphate <=> D-Glyceraldehyde 3-phosphate. D-Fructose 1,6-bisphosphate <=> Glycerone phosphate + D-Glyceraldehyde 3-phosphate (R01068, EC 4.1.2.13). Catalysed by fructose-bisphosphate aldolase, class II: fba (KAI36_00141).

[Pentose phosphate pathway, non-oxidative phase, fructose-6P => ribose-5P (module M00007, complete in this genome)]
1. D-Fructose 6-phosphate + D-Glyceraldehyde 3-phosphate <=> D-Erythrose 4-phosphate + D-Xylulose 5-phosphate (R01067, EC 2.2.1.1). Catalysed by transketolase: tkt (KAI36_01366), aptA (KAI36_03356), aptB (KAI36_03357).
2. D-Erythrose 4-phosphate + D-Fructose 6-phosphate <=> Sedoheptulose 7-phosphate + D-Glyceraldehyde 3-phosphate. Sedoheptulose 7-phosphate + D-Glyceraldehyde 3-phosphate <=> D-Erythrose 4-phosphate + D-Fructose 6-phosphate (R08575, EC 2.2.1.2). Catalysed by transaldolase: tal (KAI36_01940).
3. Sedoheptulose 7-phosphate + D-Glyceraldehyde 3-phosphate <=> D-Ribose 5-phosphate + D-Xylulose 5-phosphate (R01641, EC 2.2.1.1). Catalysed by transketolase: tkt, aptA, aptB.
4. D-Xylulose 5-phosphate <=> D-Ribulose 5-phosphate. Reaction R01529.
5. D-Ribulose 5-phosphate <=> D-Ribose 5-phosphate. D-Ribose 5-phosphate <=> D-Ribulose 5-phosphate (R01056, EC 5.3.1.6). Catalysed by ribose 5-phosphate isomerase A: rpiA (KAI36_01947); ribose 5-phosphate isomerase B: rpiB (KAI36_00634).

[Assimilatory nitrate reduction, nitrate => ammonia (module M00531, complete in this genome)]
1. Nitrate <=> Nitrite. Nitrite + Acceptor + H2O <=> Nitrate + Reduced acceptor (R00798, EC 1.7.99.-). Catalysed by nitrate reductase / nitrite oxidoreductase, alpha subunit: narG (KAI36_03810); nitrate reductase / nitrite oxidoreductase, beta subunit: narY (KAI36_03809); nitrate reductase gamma subunit: narX (KAI36_03807).
2. Nitrite <=> Ammonia. Ammonia + 3 NAD+ + 2 H2O <=> Nitrite + 3 NADH + 3 H+ (R00787, EC 1.7.1.4). Catalysed by nitrite reductase [NAD(P)H] large subunit: nasD_1 (KAI36_00638), nasD_2 (KAI36_03323), nasD_3 (KAI36_03327). Alternatively: Ammonia + 3 NADP+ + 2 H2O <=> Nitrite + 3 NADPH + 3 H+ (R00789, EC 1.7.1.4). Catalysed by nitrite reductase [NAD(P)H] large subunit: nasD_1, nasD_2, nasD_3.

[Phosphate acetyltransferase-acetate kinase pathway, acetyl-CoA => acetate (module M00579, complete in this genome)]
1. Acetyl-CoA <=> Acetyl phosphate. Acetyl-CoA + Orthophosphate <=> CoA + Acetyl phosphate (R00230, EC 2.3.1.8). Catalysed by putative phosphotransacetylase: pduL (KAI36_02110).
2. Acetyl phosphate <=> Acetate. ATP + Acetate <=> ADP + Acetyl phosphate (R00315, EC 2.7.2.1). Catalysed by acetate kinase: ackA (KAI36_03053).

[CAM (Crassulacean acid metabolism), dark (module M00168, complete in this genome)]
1. Phosphoenolpyruvate + CO2 <=> Oxaloacetate. Orthophosphate + Oxaloacetate <=> H2O + Phosphoenolpyruvate + CO2 (R00345, EC 4.1.1.31). Catalysed by phosphoenolpyruvate carboxylase: ppc (KAI36_04696).
2. Oxaloacetate <=> (S)-Malate. (S)-Malate + NAD+ <=> Oxaloacetate + NADH + H+ (R00342, EC 1.1.1.37). Catalysed by malate dehydrogenase: mdh (KAI36_01699).

[Reductive pentose phosphate cycle (Calvin cycle) (module M00165, partly present)]
1. CO2 + D-Ribulose 1,5-bisphosphate <=> 3-Phospho-D-glycerate. Reaction R00024.
2. 3-Phospho-D-glycerate <=> 3-Phospho-D-glyceroyl phosphate. ATP + 3-Phospho-D-glycerate <=> ADP + 3-Phospho-D-glyceroyl phosphate (R01512, EC 2.7.2.3). Catalysed by phosphoglycerate kinase: pgk (KAI36_00194).
3. 3-Phospho-D-glyceroyl phosphate <=> D-Glyceraldehyde 3-phosphate. D-Glyceraldehyde 3-phosphate + Orthophosphate + NAD+ <=> 3-Phospho-D-glyceroyl phosphate + NADH + H+ (R01061, EC 1.2.1.12). Catalysed by glyceraldehyde 3-phosphate dehydrogenase (phosphorylating): gap (KAI36_00193).
4. D-Glyceraldehyde 3-phosphate <=> Glycerone phosphate (R01015, EC 5.3.1.1). Catalysed by triosephosphate isomerase (TIM): tpiA (KAI36_00195).
5. D-Glyceraldehyde 3-phosphate + Glycerone phosphate <=> D-Fructose 1,6-bisphosphate. Reaction R01068 (fba), as in step 4 of module M00345.
6. D-Fructose 1,6-bisphosphate <=> D-Fructose 6-phosphate. D-Fructose 1,6-bisphosphate + H2O <=> D-Fructose 6-phosphate + Orthophosphate (R00762, EC 3.1.3.11). Catalysed by fructose-1,6-bisphosphatase II: glpX (KAI36_02325).
7. D-Fructose 6-phosphate + D-Glyceraldehyde 3-phosphate <=> D-Erythrose 4-phosphate + D-Xylulose 5-phosphate. Reaction R01067 (tkt, aptA, aptB), as in step 1 of module M00007.
8. D-Erythrose 4-phosphate + Glycerone phosphate <=> Sedoheptulose 1,7-bisphosphate. Sedoheptulose 1,7-bisphosphate <=> Glycerone phosphate + D-Erythrose 4-phosphate (R01829, EC 4.1.2.13). Catalysed by fructose-bisphosphate aldolase, class II: fba.
9. From the product of step 7: D-Erythrose 4-phosphate + D-Fructose 6-phosphate <=> Sedoheptulose 7-phosphate + D-Glyceraldehyde 3-phosphate. Reaction R08575 (tal), as in step 2 of module M00007.
10. From the product of step 8: Sedoheptulose 1,7-bisphosphate <=> Sedoheptulose 7-phosphate. Reaction R01845.
11. Sedoheptulose 7-phosphate + D-Glyceraldehyde 3-phosphate <=> D-Ribose 5-phosphate + D-Xylulose 5-phosphate. Reaction R01641 (tkt, aptA, aptB), as in step 3 of module M00007.
12. D-Ribose 5-phosphate <=> D-Ribulose 5-phosphate. Reaction R01056 (rpiA, rpiB), as in step 5 of module M00007.
13. From the product of step 11: D-Xylulose 5-phosphate <=> D-Ribulose 5-phosphate. Reaction R01529.
14. D-Ribulose 5-phosphate <=> D-Ribulose 1,5-bisphosphate. Reaction R01523.

[Pentose phosphate pathway (Pentose phosphate cycle) (module M00004, partly present)]
1. beta-D-Glucose 6-phosphate <=> D-Glucono-1,5-lactone 6-phosphate. beta-D-Glucose 6-phosphate + NADP+ <=> D-Glucono-1,5-lactone 6-phosphate + NADPH + H+ (R02736, EC 1.1.1.363, 1.1.1.49). Catalysed by glucose-6-phosphate 1-dehydrogenase: zwf_1 (KAI36_02174), zwf_2 (KAI36_04434). Alternatively: beta-D-Glucose 6-phosphate + NAD+ <=> D-Glucono-1,5-lactone 6-phosphate + NADH + H+ (R10907, EC 1.1.1.363). Catalysed by glucose-6-phosphate 1-dehydrogenase: zwf_1, zwf_2.
2. D-Glucono-1,5-lactone 6-phosphate <=> 6-Phospho-D-gluconate. D-Glucono-1,5-lactone 6-phosphate + H2O <=> 6-Phospho-D-gluconate (R02035, EC 3.1.1.31). Catalysed by 6-phosphogluconolactonase: pgl_1 (KAI36_00478), pgl_2 (KAI36_02179).
3. 6-Phospho-D-gluconate <=> D-Ribulose 5-phosphate. Reaction R01528 or R10221.
4. D-Ribulose 5-phosphate <=> D-Xylulose 5-phosphate. Reaction R01529.
5. From the product of step 3: D-Ribulose 5-phosphate <=> D-Ribose 5-phosphate. Reaction R01056 (rpiA, rpiB), as in step 5 of module M00007.
6. D-Ribose 5-phosphate + D-Xylulose 5-phosphate <=> Sedoheptulose 7-phosphate + D-Glyceraldehyde 3-phosphate. Reaction R01641 (tkt, aptA, aptB), as in step 3 of module M00007.
7. Sedoheptulose 7-phosphate + D-Glyceraldehyde 3-phosphate <=> D-Erythrose 4-phosphate + D-Fructose 6-phosphate. Reaction R08575 (tal), as in step 2 of module M00007.
8. D-Erythrose 4-phosphate + D-Xylulose 5-phosphate <=> D-Fructose 6-phosphate + D-Glyceraldehyde 3-phosphate. Reaction R01067 (tkt, aptA, aptB), as in step 1 of module M00007.
9. D-Fructose 6-phosphate <=> alpha-D-Glucose 6-phosphate. alpha-D-Glucose 6-phosphate <=> D-Fructose 6-phosphate (R13199, EC 5.3.1.9). Catalysed by glucose-6-phosphate isomerase: pgi (KAI36_01369).
10. alpha-D-Glucose 6-phosphate <=> beta-D-Glucose 6-phosphate (R02739, EC 5.3.1.9). Catalysed by glucose-6-phosphate isomerase: pgi.

[Reductive citrate cycle (Arnon-Buchanan cycle) (module M00173, partly present)]
1. Acetyl-CoA <=> Pyruvate. 2 Reduced ferredoxin + Acetyl-CoA + CO2 + 2 H+ <=> 2 Oxidized ferredoxin + Pyruvate + CoA (R01196, EC 1.2.7.1). Catalysed by pyruvate ferredoxin oxidoreductase gamma subunit: ndhI (KAI36_03147).
2. Pyruvate <=> Phosphoenolpyruvate. ATP + Pyruvate + Orthophosphate <=> AMP + Phosphoenolpyruvate + Diphosphate (R00206, EC 2.7.9.1). Catalysed by pyruvate, orthophosphate dikinase: ppdK (KAI36_00277).
3. Phosphoenolpyruvate <=> Oxaloacetate. Reaction R00345 (ppc), as in step 1 of module M00168.
4. Oxaloacetate <=> (S)-Malate. Reaction R00342 (mdh), as in step 2 of module M00168.
5. (S)-Malate <=> Fumarate. (S)-Malate <=> Fumarate + H2O (R01082, EC 4.2.1.2). Catalysed by fumarate hydratase, class II: fumC (KAI36_02780).
6. Fumarate <=> Succinate. Quinone + Succinate <=> Hydroquinone + Fumarate (R02164, EC 1.3.5.1). Catalysed by succinate dehydrogenase flavoprotein subunit: frdA (KAI36_04302); succinate dehydrogenase iron-sulfur subunit: frdB (KAI36_04301).
7. Succinate <=> Succinyl-CoA. ATP + Succinate + CoA <=> ADP + Orthophosphate + Succinyl-CoA (R00405, EC 6.2.1.5). Catalysed by succinyl-CoA synthetase alpha subunit: sucD (KAI36_02016); succinyl-CoA synthetase beta subunit: sucC (KAI36_02015).
8. Succinyl-CoA <=> 2-Oxoglutarate. Reaction R01197.
9. 2-Oxoglutarate <=> Isocitrate. Isocitrate + NADP+ <=> 2-Oxoglutarate + CO2 + NADPH + H+ (R00267, EC 1.1.1.42). Catalysed by isocitrate dehydrogenase: icd (KAI36_01698).
10. Isocitrate <=> cis-Aconitate. Reaction R01900.
11. cis-Aconitate <=> Citrate. Reaction R01325.
12. Citrate <=> (3S)-Citryl-CoA. Reaction R01322.
13. (3S)-Citryl-CoA <=> Oxaloacetate + Acetyl-CoA. Reaction R00354.

[Galacturonate degradation, bacteria, galacturonate => pyruvate + glyceraldehyde-3P (module M00631, partly present)]
1. D-Galacturonate <=> D-Tagaturonate (R01983, EC 5.3.1.12). Catalysed by glucuronate isomerase: uxaC (KAI36_02192).
2. D-Tagaturonate <=> D-Altronate. D-Altronate + NAD+ <=> D-Tagaturonate + NADH + H+ (R02555, EC 1.1.1.58). Catalysed by tagaturonate reductase: uxaB (KAI36_02197).
3. D-Altronate <=> 2-Dehydro-3-deoxy-D-gluconate. D-Altronate <=> 2-Dehydro-3-deoxy-D-gluconate + H2O (R01540, EC 4.2.1.7). Catalysed by altronate hydrolase: uxaA (KAI36_02198).
4. 2-Dehydro-3-deoxy-D-gluconate <=> 2-Dehydro-3-deoxy-6-phospho-D-gluconate. Reaction R01541.
5. 2-Dehydro-3-deoxy-6-phospho-D-gluconate <=> Pyruvate + D-Glyceraldehyde 3-phosphate. 2-Dehydro-3-deoxy-6-phospho-D-gluconate <=> D-Glyceraldehyde 3-phosphate + Pyruvate (R05605, EC 4.1.2.14). Catalysed by 2-dehydro-3-deoxyphosphogluconate aldolase / (4S)-4-hydroxy-2-oxoglutarate aldolase: kdgA (KAI36_05100).

[Ectoine biosynthesis, aspartate => ectoine (module M00033, partly present)]
1. L-Aspartate <=> 4-Phospho-L-aspartate. ATP + L-Aspartate <=> ADP + 4-Phospho-L-aspartate (R00480, EC 2.7.2.4). Catalysed by aspartate kinase: lysC_1 (KAI36_02086), lysC_2 (KAI36_03208).
2. 4-Phospho-L-aspartate <=> L-Aspartate 4-semialdehyde. L-Aspartate 4-semialdehyde + Orthophosphate + NADP+ <=> 4-Phospho-L-aspartate + NADPH + H+ (R02291, EC 1.2.1.11). Catalysed by aspartate-semialdehyde dehydrogenase: asd (KAI36_02085).
3. L-Aspartate 4-semialdehyde <=> L-2,4-Diaminobutanoate. L-Glutamate + L-Aspartate 4-semialdehyde <=> 2-Oxoglutarate + L-2,4-Diaminobutanoate (R06977, EC 2.6.1.76). Catalysed by diaminobutyrate-2-oxoglutarate transaminase: ectB (KAI36_02444).
4. L-2,4-Diaminobutanoate <=> N(gamma)-Acetyldiaminobutyrate. Reaction R06978.
5. N(gamma)-Acetyldiaminobutyrate <=> Ectoine. Reaction R06979.

[Assimilatory sulfate reduction, sulfate => H2S (module M00176, partly present)]
1. Sulfate <=> Adenylyl sulfate. ATP + Sulfate <=> Diphosphate + Adenylyl sulfate (R00529, EC 2.7.7.4). Catalysed by sulfate adenylyltransferase: sat (KAI36_04720).
2. Adenylyl sulfate <=> 3'-Phosphoadenylyl sulfate. ATP + Adenylyl sulfate <=> ADP + 3'-Phosphoadenylyl sulfate (R00509, EC 2.7.1.25). Catalysed by adenylylsulfate kinase: cysC (KAI36_02766).
3. 3'-Phosphoadenylyl sulfate <=> Sulfite. Thioredoxin + 3'-Phosphoadenylyl sulfate <=> Thioredoxin disulfide + Sulfite + Adenosine 3',5'-bisphosphate (R02021, EC 1.8.4.8). Catalysed by phosphoadenosine phosphosulfate reductase: cysH (KAI36_04721).
4. Sulfite <=> Hydrogen sulfide. Reaction R00858 or R00859.

[Further reactions]
  Acetyl-CoA <=> Malonyl-CoA. ATP + Acetyl-CoA + HCO3- <=> ADP + Orthophosphate + Malonyl-CoA (R00742, EC 6.4.1.2). Catalysed by acetyl-CoA carboxylase, biotin carboxylase subunit: accC (KAI36_03199); acetyl-CoA carboxylase carboxyl transferase subunit beta: accD_1 (KAI36_01685); acetyl-CoA carboxylase biotin carboxyl carrier protein: accB (KAI36_03200).
  Propenoyl-CoA <=> Propanoyl-CoA. Propanoyl-CoA + NADP+ <=> Propenoyl-CoA + NADPH + H+ (R00919, EC 1.3.1.-). Catalysed by acrylyl-CoA reductase (NADPH): yhfP (KAI36_05105).
  Acetoacetyl-CoA <=> Acetyl-CoA. 2 Acetyl-CoA <=> CoA + Acetoacetyl-CoA (R00238, EC 2.3.1.9). Catalysed by acetyl-CoA C-acetyltransferase: thlA (KAI36_01250).
  Catechol <=> 2-Hydroxymuconate semialdehyde. Catechol + Oxygen <=> 2-Hydroxymuconate semialdehyde (R00816, EC 1.13.11.2). Catalysed by catechol 2,3-dioxygenase: catE (KAI36_02774).
  Acetaldehyde <=> Acetyl-CoA. Acetaldehyde + CoA + NAD+ <=> Acetyl-CoA + NADH + H+ (R00228, EC 1.2.1.10). Catalysed by acetaldehyde dehydrogenase / alcohol dehydrogenase: adhE (KAI36_03226).
  4-Methylcatechol <=> 2-Hydroxy-5-methyl-cis,cis-muconic semialdehyde. 4-Methylcatechol + Oxygen <=> 2-Hydroxy-5-methyl-cis,cis-muconic semialdehyde (R05295, EC 1.13.11.2). Catalysed by catechol 2,3-dioxygenase: catE.
  Oxaloacetate + Acetyl-CoA <=> Citrate. Citrate + CoA <=> Acetyl-CoA + H2O + Oxaloacetate (R00351, EC 2.3.3.5). Catalysed by 2-methylcitrate synthase: citZ (KAI36_01697).
  Isocitrate <=> Oxalosuccinate. Isocitrate + NADP+ <=> Oxalosuccinate + NADPH + H+ (R01899, EC 1.1.1.42). Catalysed by isocitrate dehydrogenase: icd.
  Oxalosuccinate <=> 2-Oxoglutarate. Oxalosuccinate <=> 2-Oxoglutarate + CO2 (R00268, EC 1.1.1.42). Catalysed by isocitrate dehydrogenase: icd.
  2-Oxoglutarate <=> L-Glutamate. L-Glutamate + NADP+ + H2O <=> 2-Oxoglutarate + Ammonia + NADPH + H+ (R00248, EC 1.4.1.13, 1.4.1.4). Catalysed by glutamate dehydrogenase (NADP+): gdh (KAI36_03856); glutamate synthase (NADPH) small chain: gltB_2 (KAI36_02882).
  Glycine <=> L-Serine. 5,10-Methylenetetrahydrofolate + Glycine + H2O <=> Tetrahydrofolate + L-Serine (R00945, EC 2.1.2.1). Catalysed by glycine hydroxymethyltransferase: glyA (KAI36_04932).
  D-Glycerate <=> 2-Phospho-D-glycerate. D-Glycerate + ATP <=> 2-Phospho-D-glycerate + ADP (R08572, EC 2.7.1.165). Catalysed by glycerate 2-kinase: glxK (KAI36_05320).
  2-Phospho-D-glycerate <=> Phosphoenolpyruvate. 2-Phospho-D-glycerate <=> Phosphoenolpyruvate + H2O (R00658, EC 4.2.1.11). Catalysed by enolase 1/2/3: eno (KAI36_00197).
  Acetate <=> Acetyl-CoA. ATP + Acetate + CoA <=> AMP + Diphosphate + Acetyl-CoA (R00235, EC 6.2.1.1). Catalysed by acetyl-CoA synthetase: acsA_1 (KAI36_02457), acsA_2 (KAI36_03299).
  CO2 <=> Formate. CO2 + Hydrogen <=> Formate (R12754, EC 1.17.98.5). Catalysed by formate dehydrogenase (hydrogenase) / hydrogen-dependent carbon dioxide reductase: fdhF (KAI36_03017).
  Formate + Tetrahydrofolate <=> 10-Formyltetrahydrofolate. Tetrahydrofolate + Formate + ATP <=> ADP + Orthophosphate + 10-Formyltetrahydrofolate (R00943, EC 6.3.4.3). Catalysed by formate--tetrahydrofolate ligase: fhs (KAI36_01306).
  10-Formyltetrahydrofolate <=> 5,10-Methenyltetrahydrofolate. 5,10-Methenyltetrahydrofolate + H2O <=> 10-Formyltetrahydrofolate + H+ (R01655, EC 3.5.4.9). Catalysed by methylenetetrahydrofolate dehydrogenase (NADP+) / methenyltetrahydrofolate cyclohydrolase: folD_1 (KAI36_00898), folD_2 (KAI36_03194).
  5,10-Methenyltetrahydrofolate <=> 5,10-Methylenetetrahydrofolate. 5,10-Methylenetetrahydrofolate + NADP+ <=> 5,10-Methenyltetrahydrofolate + NADPH (R01220, EC 1.5.1.5). Catalysed by methylenetetrahydrofolate dehydrogenase (NADP+) / methenyltetrahydrofolate cyclohydrolase: folD_1, folD_2.
  (2R)-3-Sulfolactate <=> 3-Sulfopyruvate. (2R)-3-Sulfolactate + NAD+ <=> 3-Sulfopyruvate + NADH + H+ (R07136, EC 1.1.1.37). Catalysed by malate dehydrogenase: mdh.
  Ascorbate <=> L-Ascorbate 6-phosphate. Protein N(pi)-phospho-L-histidine + Ascorbate <=> Protein histidine + L-Ascorbate 6-phosphate (R07671, EC 2.7.1.194). Catalysed by ascorbate PTS system EIIC component: ulaA (KAI36_03902).
  L-Ribulose 5-phosphate <=> D-Xylulose 5-phosphate (R05850, EC 5.1.3.4). Catalysed by L-ribulose-5-phosphate 4-epimerase: araD (KAI36_05346).
  Nitrate <=> Nitrite. Nitrate + Hydroquinone <=> Nitrite + Quinone + H2O (R09497, EC 1.7.5.1). Catalysed by nitrate reductase / nitrite oxidoreductase, alpha subunit: narG; nitrate reductase / nitrite oxidoreductase, beta subunit: narY; nitrate reductase gamma subunit: narX.
  Acetaldehyde <=> Acetate. Acetaldehyde + NAD+ + H2O <=> Acetate + NADH + H+ (R00710, EC 1.2.1.3). Catalysed by aldehyde dehydrogenase (NAD+): betB (KAI36_00079).
  Acetylene <=> Ethylene. Acetylene + Reduced ferredoxin + 2 H+ + ATP + H2O <=> Ethylene + Oxidized ferredoxin + ADP + Orthophosphate (R05496, EC 1.18.6.1). Catalysed by nitrogenase molybdenum-iron protein alpha chain: nifD_1 (KAI36_01041); nitrogenase iron protein NifH: nifH1 (KAI36_01040).
  Pyruvate <=> Phosphoenolpyruvate. ATP + Pyruvate <=> ADP + Phosphoenolpyruvate (R00200, EC 2.7.1.40). Catalysed by pyruvate kinase: pyk_1 (KAI36_00295), pyk_2 (KAI36_01687).
  Phosphoenolpyruvate <=> 3-Phosphonopyruvate (R00661, EC 5.4.2.9). Catalysed by phosphoenolpyruvate phosphomutase: pphA (KAI36_05277).
  Pyruvate <=> Acetyl-CoA. Pyruvate + CoA + NAD+ <=> Acetyl-CoA + CO2 + NADH + H+ (R00209, EC 1.2.1.104). Catalysed by pyruvate dehydrogenase E1 component subunit alpha: pdhA (KAI36_02888); pyruvate dehydrogenase E1 component subunit beta: pdhB (KAI36_02887); dihydrolipoyl dehydrogenase: pdhD_1 (KAI36_01730), pdhD_2 (KAI36_02885), lpd (KAI36_03174).
  Pyruvate <=> Acetyl-CoA. Acetyl-CoA + Formate <=> CoA + Pyruvate (R00212, EC 2.3.1.54). Catalysed by formate C-acetyltransferase: pflB (KAI36_03225).
  L-Glutamate <=> L-Glutamine. 2 L-Glutamate + 2 Oxidized ferredoxin <=> L-Glutamine + 2-Oxoglutarate + 2 Reduced ferredoxin + 2 H+ (R00021, EC 1.4.7.1). Catalysed by glutamate synthase (ferredoxin): gltB_1 (KAI36_01192).
  L-Glutamate <=> L-Glutamine. 2 L-Glutamate + NADP+ <=> L-Glutamine + 2-Oxoglutarate + NADPH + H+ (R00114, EC 1.4.1.13). Catalysed by glutamate synthase (NADPH) small chain: gltB_2.
  2-Oxoglutarate <=> Succinyl-CoA. 2-Oxoglutarate + CoA + NAD+ <=> Succinyl-CoA + CO2 + NADH + H+ (R08549, EC 1.2.1.105). Catalysed by 2-oxoglutarate dehydrogenase E1 component: odhA (KAI36_01454); dihydrolipoyl dehydrogenase: pdhD_1, pdhD_2, lpd; 2-oxoglutarate dehydrogenase E2 component (dihydrolipoamide succinyltransferase): odhB_1 (KAI36_01455).
  L-Glutamate <=> L-Glutamyl-tRNA(Glu). tRNA(Glu) + L-Glutamate + ATP <=> L-Glutamyl-tRNA(Glu) + Diphosphate + AMP (R05578, EC 6.1.1.17). Catalysed by glutamyl-tRNA synthetase: gltX1 (KAI36_02157).
  L-Glutamyl-tRNA(Glu) <=> (S)-4-Amino-5-oxopentanoate. L-Glutamyl-tRNA(Glu) + NADPH + H+ <=> (S)-4-Amino-5-oxopentanoate + tRNA(Glu) + NADP+ (R04109, EC 1.2.1.70). Catalysed by glutamyl-tRNA reductase: hemA (KAI36_04111).
  5-Aminolevulinate <=> Porphobilinogen. 2 5-Aminolevulinate <=> Porphobilinogen + 2 H2O (R00036, EC 4.2.1.24). Catalysed by porphobilinogen synthase: hemB (KAI36_04106).
  Porphobilinogen <=> Hydroxymethylbilane. 4 Porphobilinogen + H2O <=> Hydroxymethylbilane + 4 Ammonia (R00084, EC 2.5.1.61). Catalysed by hydroxymethylbilane synthase: hemC (KAI36_04108).
  Hydroxymethylbilane <=> Uroporphyrinogen III. Hydroxymethylbilane <=> Uroporphyrinogen III + H2O (R03165, EC 4.2.1.75). Catalysed by uroporphyrinogen III methyltransferase / synthase: cysG (KAI36_04107).
  Uroporphyrinogen III <=> Precorrin 2. 2 S-Adenosyl-L-methionine + Uroporphyrinogen III <=> 2 S-Adenosyl-L-homocysteine + Precorrin 2 (R03194, EC 2.1.1.107). Catalysed by uroporphyrinogen III methyltransferase / synthase: cysG.
  D-Fructose 6-phosphate <=> D-Erythrose 4-phosphate. D-Fructose 6-phosphate + Orthophosphate <=> Acetyl phosphate + D-Erythrose 4-phosphate + H2O (R00761, EC 4.1.2.22). Catalysed by xylulose-5-phosphate/fructose-6-phosphate phosphoketolase: xpkA (KAI36_00212).
  D-Ribose 5-phosphate <=> 5-Phospho-alpha-D-ribose 1-diphosphate. ATP + D-Ribose 5-phosphate <=> AMP + 5-Phospho-alpha-D-ribose 1-diphosphate (R01049, EC 2.7.6.1). Catalysed by ribose-phosphate pyrophosphokinase: prs (KAI36_00038).
  L-Serine <=> O-Acetyl-L-serine. L-Serine + Acetyl-CoA <=> O-Acetyl-L-serine + CoA (R00586, EC 2.3.1.30). Catalysed by serine O-acetyltransferase: cysE_1 (KAI36_01337), cysE_2 (KAI36_04774).
  Hydrogen sulfide + O-Acetyl-L-serine <=> Acetate + L-Cysteine. O-Acetyl-L-serine + Hydrogen sulfide <=> L-Cysteine + Acetate (R00897, EC 2.5.1.47). Catalysed by cysteine synthase: cysK_1 (KAI36_00064), cysK_2 (KAI36_00924).
  L-Serine <=> 5,10-Methylenetetrahydromethanopterin. L-Serine + 5,6,7,8-Tetrahydromethanopterin <=> 5,10-Methylenetetrahydromethanopterin + Glycine + H2O (R09099, EC 2.1.2.1). Catalysed by glycine hydroxymethyltransferase: glyA.
  2-Phospho-D-glycerate <=> 3-Phospho-D-glycerate (R01518, EC 5.4.2.12). Catalysed by 2,3-bisphosphoglycerate-independent phosphoglycerate mutase: gpmI (KAI36_00196).
  alpha-D-Glucose 6-phosphate <=> beta-D-Fructose 6-phosphate (R02740, EC 5.3.1.9). Catalysed by glucose-6-phosphate isomerase: pgi.
  4-Hydroxybenzoate <=> Phenol. 4-Hydroxybenzoate <=> Phenol + CO2 (R01238, EC 4.1.1.61). Catalysed by flavin prenyltransferase: bsdB (KAI36_00395), ubiX (KAI36_03099); vanillate/4-hydroxybenzoate decarboxylase subunit D: bsdD (KAI36_00397).
  2,3-Dihydroxytoluene <=> 2-Hydroxy-6-keto-2,4-heptadienoate. 2,3-Dihydroxytoluene + Oxygen <=> 2-Hydroxy-6-keto-2,4-heptadienoate (R04089, EC 1.13.11.2). Catalysed by catechol 2,3-dioxygenase: catE.
  D-Gluconic acid <=> 6-Phospho-D-gluconate. ATP + D-Gluconic acid <=> ADP + 6-Phospho-D-gluconate (R01737, EC 2.7.1.12). Catalysed by gluconokinase: xylB_1 (KAI36_00467), xylB_3 (KAI36_05323).
  2-Dehydro-3-deoxy-D-gluconate <=> (4S)-4,6-Dihydroxy-2,5-dioxohexanoate. 2-Dehydro-3-deoxy-D-gluconate + NAD+ <=> (4S)-4,6-Dihydroxy-2,5-dioxohexanoate + NADH + H+ (R01542, EC 1.1.1.127). Catalysed by 2-dehydro-3-deoxy-D-gluconate 5-dehydrogenase: kduD (KAI36_05099).
  Ammonia <=> L-Glutamine. ATP + L-Glutamate + Ammonia <=> ADP + Orthophosphate + L-Glutamine (R00253, EC 6.3.1.2). Catalysed by glutamine synthetase: glnA_1 (KAI36_01525), glnA_2 (KAI36_02949).
  Acrylic acid <=> Acrylamide. Acrylic acid + Ammonia <=> Acrylamide + H2O (R05551, EC 3.5.1.4). Catalysed by amidase: qrsL1 (KAI36_02704).
  3'-Phosphoadenylyl sulfate <=> Adenylyl sulfate. 3'-Phosphoadenylyl sulfate + H2O <=> Adenylyl sulfate + Orthophosphate (R00508, EC 3.1.3.7). Catalysed by bifunctional oligoribonuclease and PAP phosphatase NrnA: nrnA (KAI36_02075).
  O-Succinyl-L-homoserine + Hydrogen sulfide <=> L-Homocysteine + Succinate (R01288, EC 2.5.1.48). Catalysed by cystathionine gamma-synthase: metI_4 (KAI36_01510).
  Nitrogen <=> Ammonia. 16 ATP + Nitrogen + 8 Reduced ferredoxin + 8 H+ + 16 H2O <=> 16 Orthophosphate + 16 ADP + 8 Oxidized ferredoxin + 2 Ammonia + Hydrogen (R05185, EC 1.18.6.1). Catalysed by nitrogenase molybdenum-iron protein alpha chain: nifD_1; nitrogenase iron protein NifH: nifH1.
  Thiosulfate <=> Sulfite. Thiosulfate + Cyanide ion <=> Sulfite + Thiocyanate (R01931, EC 2.8.1.1). Catalysed by thiosulfate/3-mercaptopyruvate sulfurtransferase: sseB (KAI36_03722).
  D-Glucose 1-phosphate <=> UDP-glucose. UTP + D-Glucose 1-phosphate <=> Diphosphate + UDP-glucose (R00289, EC 2.7.7.9). Catalysed by UTP--glucose-1-phosphate uridylyltransferase: gtaB_1 (KAI36_00335), gtaB_2 (KAI36_01197), gtaB_3 (KAI36_04815).
  UDP-glucose <=> UDP-glucuronate. UDP-glucose + H2O + 2 NAD+ <=> UDP-glucuronate + 2 NADH + 2 H+ (R00286, EC 1.1.1.22). Catalysed by UDPglucose 6-dehydrogenase: tuaD_1 (KAI36_01208), tuaD_2 (KAI36_01224).
  Ethanol <=> Acetaldehyde. Ethanol + NADP+ <=> Acetaldehyde + NADPH + H+ (R00746, EC 1.1.1.2). Catalysed by alcohol dehydrogenase (NADP+): adhA_2 (KAI36_02701).
  Ethanol <=> Acetaldehyde. Ethanol + NAD+ <=> Acetaldehyde + NADH + H+ (R00754, EC 1.1.1.1). Catalysed by acetaldehyde dehydrogenase / alcohol dehydrogenase: adhE.
  D-Fructose 1-phosphate <=> Glycerone phosphate. D-Fructose 1-phosphate <=> Glycerone phosphate + D-Glyceraldehyde (R02568, EC 4.1.2.13). Catalysed by fructose-bisphosphate aldolase, class II: fba.
  alpha-D-Glucose <=> beta-D-Glucose (R01602, EC 5.1.3.3). Catalysed by aldose 1-epimerase: galM_1 (KAI36_02783), galM_2 (KAI36_04366).
  beta-D-Glucose <=> beta-D-Glucose 6-phosphate. ATP + beta-D-Glucose <=> ADP + beta-D-Glucose 6-phosphate (R01600, EC 2.7.1.2). Catalysed by glucokinase: glcK_1 (KAI36_00183), glcK_2 (KAI36_00355), glcK_3 (KAI36_01912).
  alpha-D-Glucose <=> alpha-D-Glucose 6-phosphate. ATP + alpha-D-Glucose <=> ADP + alpha-D-Glucose 6-phosphate (R01786, EC 2.7.1.2). Catalysed by glucokinase: glcK_1, glcK_2, glcK_3.
  D-Glucose 1-phosphate <=> alpha-D-Glucose 6-phosphate (R00959, EC 5.4.2.2). Catalysed by phosphoglucomutase: pgcA (KAI36_04906).
  Butanal <=> Butanoyl-CoA. Butanal + CoA + NAD+ <=> Butanoyl-CoA + NADH + H+ (R01172, EC 1.2.1.10). Catalysed by acetaldehyde dehydrogenase / alcohol dehydrogenase: adhE.
  D-Glucuronate <=> D-Fructuronate (R01482, EC 5.3.1.12). Catalysed by glucuronate isomerase: uxaC.
  L-Homoserine <=> O-Phospho-L-homoserine. ATP + L-Homoserine <=> ADP + O-Phospho-L-homoserine (R01771, EC 2.7.1.39). Catalysed by homoserine kinase: thrB_2 (KAI36_04080).
  O-Phospho-L-homoserine <=> L-Threonine. O-Phospho-L-homoserine + H2O <=> L-Threonine + Orthophosphate (R01466, EC 4.2.3.1). Catalysed by threonine synthase: thrC (KAI36_03857).
  L-Threonine <=> Glycine. L-Threonine <=> Glycine + Acetaldehyde (R00751, EC 4.1.2.48). Catalysed by threonine aldolase: ltaE (KAI36_04655).
  L-Homoserine <=> L-Aspartate 4-semialdehyde. L-Homoserine + NAD+ <=> L-Aspartate 4-semialdehyde + NADH + H+ (R01773, EC 1.1.1.3). Catalysed by homoserine dehydrogenase: hom (KAI36_04081).
  L-Homoserine <=> L-Aspartate 4-semialdehyde. L-Homoserine + NADP+ <=> L-Aspartate 4-semialdehyde + NADPH + H+ (R01775, EC 1.1.1.3). Catalysed by homoserine dehydrogenase: hom.
  L-Homoserine <=> O-Succinyl-L-homoserine. Succinyl-CoA + L-Homoserine <=> CoA + O-Succinyl-L-homoserine (R01777, EC 2.3.1.46). Catalysed by homoserine O-succinyltransferase/O-acetyltransferase: metAA (KAI36_01509).
  Pectin <=> Pectate. Pectin + n H2O <=> n Methanol + Pectate (R02362, EC 3.1.1.11). Catalysed by pectinesterase: pemA (KAI36_03495).
  Pectate <=> 4-(4-Deoxy-alpha-D-gluc-4-enuronosyl)-D-galacturonate. Pectate <=> 4-(4-Deoxy-alpha-D-gluc-4-enuronosyl)-D-galacturonate + Pectate (R02361, EC 4.2.2.2). Catalysed by pectate lyase C: pelA (KAI36_00919).
  L-Rhamnose <=> L-Rhamnulose (R02437, EC 5.3.1.14). Catalysed by L-rhamnose isomerase: rhaA (KAI36_05248); L-rhamnose isomerase / sugar isomerase: xylA_1 (KAI36_02298).
  L-Rhamnulose <=> L-Rhamnulose 1-phosphate. ATP + L-Rhamnulose <=> ADP + L-Rhamnulose 1-phosphate (R03014, EC 2.7.1.5). Catalysed by rhamnulokinase: rhaB_1 (KAI36_02299), rhaB_2 (KAI36_05247).
  L-Rhamnulose 1-phosphate <=> (S)-Lactaldehyde + Glycerone phosphate. L-Rhamnulose 1-phosphate <=> Glycerone phosphate + (S)-Lactaldehyde (R02263, EC 4.1.2.19). Catalysed by rhamnulose-1-phosphate aldolase: rhaD (KAI36_05249).
  (S)-Lactate <=> Pyruvate. (S)-Lactate + NAD+ <=> Pyruvate + NADH + H+ (R00703, EC 1.1.1.27). Catalysed by L-lactate dehydrogenase: ldh_1 (KAI36_00462), ldh_2 (KAI36_02798).
  D-Mannonate <=> D-Fructuronate. D-Mannonate + NAD+ <=> D-Fructuronate + NADH + H+ (R02454, EC 1.1.1.57). Catalysed by fructuronate reductase: por (KAI36_02726).
  N-Succinyl-LL-2,6-diaminoheptanedioate <=> LL-2,6-Diaminoheptanedioate. N-Succinyl-LL-2,6-diaminoheptanedioate + H2O <=> Succinate + LL-2,6-Diaminoheptanedioate (R02734, EC 3.5.1.18). Catalysed by succinyl-diaminopimelate desuccinylase: ylmB (KAI36_03780).
  LL-2,6-Diaminoheptanedioate <=> meso-2,6-Diaminoheptanedioate (R02735, EC 5.1.1.7). Catalysed by diaminopimelate epimerase: dapF (KAI36_03275).
  D-Fructose <=> D-Fructose 1-phosphate. Protein N(pi)-phospho-L-histidine + D-Fructose <=> Protein histidine + D-Fructose 1-phosphate (R03232, EC 2.7.1.202). Catalysed by fructose PTS system EIIA component: manP_1 (KAI36_00229); fructose PTS system EIIB component: fruA_1 (KAI36_00230).
  D-Allose 6-phosphate <=> D-Allulose 6-phosphate (R09030, EC 5.3.1.6). Catalysed by ribose 5-phosphate isomerase B: rpiB.
  2-Aminoethylphosphonate <=> Phosphonoacetaldehyde. 2-Aminoethylphosphonate + Pyruvate <=> Phosphonoacetaldehyde + L-Alanine (R04152, EC 2.6.1.37). Catalysed by 2-aminoethylphosphonate-pyruvate transaminase: phnW (KAI36_05275).
  O-Phospho-L-serine <=> 3-Phosphonooxypyruvate. O-Phospho-L-serine + 2-Oxoglutarate <=> 3-Phosphonooxypyruvate + L-Glutamate (R04173, EC 2.6.1.52). Catalysed by phosphoserine aminotransferase: serC (KAI36_01526).
  2,3,4,5-Tetrahydrodipicolinate <=> (2S,4S)-4-Hydroxy-2,3,4,5-tetrahydrodipicolinate. 2,3,4,5-Tetrahydrodipicolinate + NAD+ + H2O <=> (2S,4S)-4-Hydroxy-2,3,4,5-tetrahydrodipicolinate + NADH + H+ (R04198, EC 1.17.1.8). Catalysed by 4-hydroxy-tetrahydrodipicolinate reductase: dapB (KAI36_03070).
  2,3,4,5-Tetrahydrodipicolinate <=> (2S,4S)-4-Hydroxy-2,3,4,5-tetrahydrodipicolinate. 2,3,4,5-Tetrahydrodipicolinate + NADP+ + H2O <=> (2S,4S)-4-Hydroxy-2,3,4,5-tetrahydrodipicolinate + NADPH + H+ (R04199, EC 1.17.1.8). Catalysed by 4-hydroxy-tetrahydrodipicolinate reductase: dapB.
  N-Succinyl-LL-2,6-diaminoheptanedioate <=> N-Succinyl-2-L-amino-6-oxoheptanedioate. N-Succinyl-LL-2,6-diaminoheptanedioate + 2-Oxoglutarate <=> N-Succinyl-2-L-amino-6-oxoheptanedioate + L-Glutamate (R04475, EC 2.6.1.17). Catalysed by acetylornithine/N-succinyldiaminopimelate aminotransferase: argD (KAI36_04849).
  3-Sulfocatechol <=> 2-Hydroxymuconate. 3-Sulfocatechol + Oxygen + H2O <=> 2-Hydroxymuconate + Sulfite (R07795, EC 1.13.11.2). Catalysed by catechol 2,3-dioxygenase: catE.
  Chloroacetaldehyde <=> Chloroacetic acid. Chloroacetaldehyde + NAD+ + H2O <=> Chloroacetic acid + NADH + H+ (R05286, EC 1.2.1.3). Catalysed by aldehyde dehydrogenase (NAD+): betB.
  Chloroacetic acid <=> Glycolate. Chloroacetic acid + H2O <=> Glycolate + Hydrochloric acid (R05287, EC 3.8.1.2). Catalysed by 2-haloacid dehalogenase: yfnB (KAI36_02473).
  trans-3-Chloro-2-propene-1-ol <=> trans-3-Chloroallyl aldehyde. trans-3-Chloro-2-propene-1-ol + NAD+ <=> trans-3-Chloroallyl aldehyde + NADH + H+ (R05233, EC 1.1.1.1). Catalysed by acetaldehyde dehydrogenase / alcohol dehydrogenase: adhE.
  trans-3-Chloroallyl aldehyde <=> trans-3-Chloroacrylic acid. trans-3-Chloroallyl aldehyde + H2O <=> trans-3-Chloroacrylic acid + 2 H+ (R05237, EC 1.2.1.3). Catalysed by aldehyde dehydrogenase (NAD+): betB.
  cis-3-Chloro-2-propene-1-ol <=> cis-3-Chloroallyl aldehyde. cis-3-Chloro-2-propene-1-ol + NAD+ <=> cis-3-Chloroallyl aldehyde + NADH + H+ (R05234, EC 1.1.1.1). Catalysed by acetaldehyde dehydrogenase / alcohol dehydrogenase: adhE.
  cis-3-Chloroallyl aldehyde <=> cis-3-Chloroacrylic acid. cis-3-Chloroallyl aldehyde + H2O <=> cis-3-Chloroacrylic acid + 2 H+ (R05238, EC 1.2.1.3). Catalysed by aldehyde dehydrogenase (NAD+): betB.
  3-Vinylcatechol <=> 2-Hydroxy-6-oxoocta-2,4,7-trienoate. 3-Vinylcatechol + Oxygen <=> 2-Hydroxy-6-oxoocta-2,4,7-trienoate (R05404, EC 1.13.11.2). Catalysed by catechol 2,3-dioxygenase: catE.
  4-Chlorocatechol <=> 5-Chloro-2-hydroxymuconic semialdehyde. 4-Chlorocatechol + Oxygen <=> 5-Chloro-2-hydroxymuconic semialdehyde (R05406, EC 1.13.11.2). Catalysed by catechol 2,3-dioxygenase: catE.
  Lactoyl-CoA <=> (S)-Lactate. Lactoyl-CoA + Acetate <=> (S)-Lactate + Acetyl-CoA (R05508, EC 2.8.3.1). Catalysed by propionate CoA-transferase: carA_1 (KAI36_02808).
  1-Hydroxymethylnaphthalene <=> 1-Naphthaldehyde. 1-Hydroxymethylnaphthalene + NAD+ <=> 1-Naphthaldehyde + NADH + H+ (R06917, EC 1.1.1.1). Catalysed by acetaldehyde dehydrogenase / alcohol dehydrogenase: adhE.
  (2-Naphthyl)methanol <=> 2-Naphthaldehyde. (2-Naphthyl)methanol + NAD+ <=> 2-Naphthaldehyde + NADH + H+ (R06927, EC 1.1.1.1). Catalysed by acetaldehyde dehydrogenase / alcohol dehydrogenase: adhE.
  2-Phenylacetamide <=> Phenylacetic acid. 2-Phenylacetamide + H2O <=> Phenylacetic acid + Ammonia (R02540, EC 3.5.1.4). Catalysed by amidase: qrsL1.
  3-Hydroxy-5-oxohexanoate <=> 3-Hydroxy-5-oxohexanoyl-CoA. 3-Hydroxy-5-oxohexanoate + Acetyl-CoA <=> 3-Hydroxy-5-oxohexanoyl-CoA + Acetate (R07832, EC 2.8.3.8). Catalysed by acetate CoA/acetoacetate CoA-transferase alpha subunit: atoD (KAI36_01248); acetate CoA/acetoacetate CoA-transferase beta subunit: ctfB (KAI36_01247).
  Benzamide <=> Benzoate. Benzamide + H2O <=> Benzoate + Ammonia (R05590, EC 3.5.1.4). Catalysed by amidase: qrsL1.
  2,4-Diamino-6-nitrotoluene <=> 2,4-Diamino-6-hydroxylaminotoluene (R08034, EC 1.2.7.1). Catalysed by pyruvate ferredoxin oxidoreductase gamma subunit: ndhI.
  scyllo-Inositol <=> 2,4,6/3,5-Pentahydroxycyclohexanone. scyllo-Inositol + NADP+ <=> 2,4,6/3,5-Pentahydroxycyclohexanone + NADPH + H+ (R09954, EC 1.1.1.-). Catalysed by scyllo-inositol 2-dehydrogenase (NADP+): iolU_1 (KAI36_00906), iolU_3 (KAI36_02742).

[Other genes on the map]
  nqrF (KAI36_03113): ferredoxin, 2Fe-2S [K04755]

[Modules complete in this genome]
  Formaldehyde assimilation, ribulose monophosphate pathway (M00345)
  Pentose phosphate pathway, non-oxidative phase, fructose-6P => ribose-5P (M00007)
  Assimilatory nitrate reduction, nitrate => ammonia (M00531)
  Phosphate acetyltransferase-acetate kinase pathway, acetyl-CoA => acetate (M00579)
  Pentose phosphate pathway, archaea, fructose-6P => ribose-5P (M00580)
  CAM (Crassulacean acid metabolism), dark (M00168)
